One subsystem of AGORA2 Bacillus cereus AND1407, a genome-scale metabolic model of Bacillus cereus AND1407, version 2.01: 20 reactions and 16 genes.

reaction | equation | compartment | EC | gene rule | PMID
8-amino-7-oxononanoate synthase | L-alanine + H+ + Pimeloyl-CoA <=> 8-Amino-7-oxononanoate + CO2 + CoA | cytosol | 2.3.1.47 | - | -
adenosylmethionine-8-amino-7-oxononanoate transaminase | 8-Amino-7-oxononanoate + S-Adenosyl-L-methionine <=> S-Adenosyl-4-methylthio-2-oxobutanoate + 7,8-Diaminononanoate | cytosol | 2.6.1.62 | 1053166.3.3172.peg or 1053166.3.756.peg | -
dethiobiotin synthase | ATP + CO2 + 7,8-Diaminononanoate => ADP + Dethiobiotin + 3 H+ + phosphate | cytosol | 6.3.3.3 | 1053166.3.3173.peg | -
Biotin synthase | S-Adenosyl-L-methionine + Dethiobiotin + Sulfur => Biotin + 5-Deoxyadenosine + H+ + L-methionine | cytosol | 2.8.1.6 | 1053166.3.3177.peg | -
Biotin-amide amidohydrolase | Biotin amide + H2O <=> Biotin + Ammonium | cytosol | - | IC5_RS06530 or IC5_RS23280 or IC5_RS23910 or WP_001071203.1 or WP_000234087.1 or WP_000436684.1 | -
Biotin-[Acetyl Coenzyme A-Carboxylase] Ligase | ATP + Biotin + H+ => Biotinyl-5-AMP + Diphosphate | cytosol | 6.2.1.11, 6.3.4.10, 6.3.4.11, 6.3.4.15, 6.3.4.9 | WP_000486731.1 | -
biotin-[acetyl-CoA-carboxylase] ligase, irreversible | Biotinyl-5-AMP + Diphosphate => ATP + Biotin + H+ | cytosol | 6.2.1.11, 6.3.4.9, 6.3.4.10, 6.3.4.11, 6.3.4.15 | WP_000486731.1 | -
Holocarboxylase Synthestase (Biotin Protein Ligase) | Apocarboxylase (Lys residue) + Biotinyl-5-AMP => AMP + Holocarboxylase (biotin covalent bound to Lys residue of apoC) + H+ | cytosol | - | WP_000486731.1 | -
biotin-carboxyl-carrier-protein:carbon-dioxide ligase (ADP-forming) | Holocarboxylase (biotin covalent bound to Lys residue of apoC) + ATP + Bicarbonate => ADP + Carboxybiotin-carboxyl-carrier protein + H+ + phosphate | cytosol | - | (IC5_RS15265 and unknown gene and IC5_RS03420 and IC5_RS15260) or WP_000196800.1 | -
Biotinidase (Biotin) | Biocytin + H2O => Biotin + L-lysine | cytosol | 3.5.1.12 | WP_000436684.1 or IC5_RS06530 or IC5_RS23280 or IC5_RS23910 or WP_001071203.1 or WP_000234087.1 | -
Malonyl-CoA methyltransferase BioC | S-Adenosyl-L-methionine + Malonyl-CoA => S-Adenosyl-L-homocysteine + Malonyl-CoA methyl ester | cytosol | 2.1.1.197 | - | -
Malonyl-CoA condensation catalyzed by FabH | H+ + Malonyl-[acyl-carrier protein] + Malonyl-CoA methyl ester => 3-ketoglutaryl-ACP methyl ester + CO2 + CoA | cytosol | - | - | -
3-ketoacyl-ACP-reductase (FabG) | 3-ketoglutaryl-ACP methyl ester + H+ + NADPH => 3-hydroxyglutaryl-ACP methyl ester + NADP+ | cytosol | - | - | -
3-hydroxyacyl-ACP-dehydratase (FabZ) | 3-hydroxyglutaryl-ACP methyl ester => Enoylglutaryl-ACP methyl ester + H2O | cytosol | - | - | -
Enoyl-ACP-reductase (FabI) | Enoylglutaryl-ACP methyl ester + H+ + NADPH => Glutaryl-ACP methyl ester + NADP+ | cytosol | - | - | -
Glutaryl-ACP condensation catalyzed by FabB or FabF | Glutaryl-ACP methyl ester + H+ + Malonyl-[acyl-carrier protein] => 3-ketopimeloyl-ACP methyl ester + acyl carrier protein + CO2 | cytosol | - | - | -
3-ketoacyl-ACP-reductase (FabG) | 3-ketopimeloyl-ACP methyl ester + H+ + NADPH => 3-hydroxypimeloyl-ACP methyl ester + NADP+ | cytosol | - | - | -
3-hydroxyacyl-ACP-dehydratase (FabZ) | 3-hydroxypimeloyl-ACP methyl ester => Enoylpimeloyl-ACP methyl ester + H2O | cytosol | - | - | -
Enoyl-ACP-reductase (FabI) | Enoylpimeloyl-ACP methyl ester + H+ + NADPH => NADP+ + Pimeloyl-ACP methyl ester | cytosol | - | - | -
Cleavage of ester from pimeloyl-ACP methyl ester (BioH) | H2O + Pimeloyl-ACP methyl ester => H+ + methanol + Pimeloyl-ACP | cytosol | 3.1.1.85 | 1053166.3.3175_4.peg | -

Subsystem: Biotin metabolism